One subsystem of blankName (saracardoso/Metabolic_Models), a genome-scale metabolic model of Homo sapiens: 33 reactions and 16 genes.

- H2O + sulfoglycolithocholate -> glycolithocholate + H+ + sulfate in the cytosol. MAR01847 (EC 3.1.6.2), encoded by STS. PMID 1606923, 10049998.
- AMP + choloyl-CoA + PPi <-> ATP + cholate + CoA in the endoplasmic reticulum. MAR01848 (EC 6.2.1.7), encoded by SLC27A5 or SLC27A2. PMID 10749848, 10884298, 438652.
- cholate [extracellular] + GSH [cytosol] + HCO3- [cytosol] <-> cholate [cytosol] + GSH [extracellular] + HCO3- [extracellular]. MAR01875, encoded by SLC7A9 or SLCO1A2 or SLCO1B3. PMID 11076394, 11076396, 14579113.
- chenodiol [extracellular] + glutathionyl-leukotriene C4 [cytosol] + HCO3- [cytosol] <-> chenodiol [cytosol] + glutathionyl-leukotriene C4 [extracellular] + HCO3- [extracellular]. MAR01886, encoded by SLC7A9 or SLCO1A2 or SLCO1B3. PMID 11076394, 11076396, 14579113.
- ATP [cytosol] + chenodiol [cytosol] + H2O [cytosol] -> ADP [cytosol] + chenodiol [extracellular] + H+ [cytosol] + Pi [cytosol]. MAR01853, encoded by ABCC2 or ABCC1. PMID 14716480, 15209530, 15297262. Closed in the default model.
- chenodiol [extracellular] + 2 Na+ [extracellular] -> chenodiol [cytosol] + 2 Na+ [cytosol]. MAR01864, encoded by SLC10A1 or SLC10A2. PMID 11076396, 11819755, 17404808, 6384004. Closed in the default model.
- chenodiol [extracellular] + HCO3- [cytosol] + S-glutathionyl-2-4-dinitrobenzene [cytosol] <-> chenodiol [cytosol] + HCO3- [extracellular] + S-glutathionyl-2-4-dinitrobenzene [extracellular]. MAR01887, encoded by SLC7A9 or SLCO1A2 or SLCO1B3. PMID 11076394, 11076396, 14579113.
- chenodiol [extracellular] + HCO3- [cytosol] + S-glutathionyl-ethacrynic acid [cytosol] <-> chenodiol [cytosol] + HCO3- [extracellular] + S-glutathionyl-ethacrynic acid [extracellular]. MAR01888, encoded by SLC7A9 or SLCO1A2 or SLCO1B3. PMID 11076394, 11076396, 14579113.
- cholate [extracellular] + glutathionyl-leukotriene C4 [cytosol] + HCO3- [cytosol] -> cholate [cytosol] + glutathionyl-leukotriene C4 [extracellular] + HCO3- [extracellular]. MAR01880, encoded by SLC7A9 or SLCO1A2 or SLCO1B3. PMID 11076394, 11076396, 14579113. Closed in the default model.
- cholate [extracellular] + HCO3- [cytosol] + S-glutathionyl-2-4-dinitrobenzene [cytosol] -> cholate [cytosol] + HCO3- [extracellular] + S-glutathionyl-2-4-dinitrobenzene [extracellular]. MAR01881, encoded by SLC7A9 or SLCO1A2 or SLCO1B3. PMID 11076394, 11076396, 14579113. Closed in the default model.
- cholate [extracellular] + HCO3- [cytosol] + S-glutathionyl-ethacrynic acid [cytosol] -> cholate [cytosol] + HCO3- [extracellular] + S-glutathionyl-ethacrynic acid [extracellular]. MAR01882, encoded by SLC7A9 or SLCO1A2 or SLCO1B3. PMID 11076394, 11076396, 14579113. Closed in the default model.
- ATP [cytosol] + bilirubin-bisglucuronoside [cytosol] + H2O [cytosol] -> ADP [cytosol] + bilirubin-bisglucuronoside [extracellular] + H+ [cytosol] + Pi [cytosol]. MAR01896, encoded by ABCC2 or ABCC1 or ABCC3. PMID 16983557, 16847695. Closed in the default model.
- glycocholate [extracellular] + Na+ [extracellular] -> glycocholate [cytosol] + Na+ [cytosol]. MAR01862, encoded by SLC10A1 or SLC10A2. PMID 15297262. Closed in the default model.
- ATP [cytosol] + glycocholate [cytosol] + H2O [cytosol] -> ADP [cytosol] + glycocholate [extracellular] + H+ [cytosol] + Pi [cytosol]. MAR01868, encoded by ABCB11 or ABCC3 or ABCC4 or SLC51A or SLC51B or ABCC11. PMID 12663868, 17404808, 11076396.
- glycocholate [extracellular] + 2 Na+ [extracellular] -> glycocholate [cytosol] + 2 Na+ [cytosol]. MAR01863, encoded by SLC10A1 or SLC10A2. PMID 11076396, 11819755, 17404808, 6384004. Closed in the default model.
- glycocholate [extracellular] + GSH [cytosol] + HCO3- [cytosol] -> glycocholate [cytosol] + GSH [extracellular] + HCO3- [extracellular]. MAR01876, encoded by SLC7A9 or SLCO1A2 or SLCO1B3. PMID 11076394, 11076396, 14579113. Closed in the default model.
- glutathionyl-leukotriene C4 [cytosol] + glycocholate [extracellular] + HCO3- [cytosol] -> glutathionyl-leukotriene C4 [extracellular] + glycocholate [cytosol] + HCO3- [extracellular]. MAR01883, encoded by SLC7A9 or SLCO1A2 or SLCO1B3. PMID 11076394, 11076396, 14579113. Closed in the default model.
- glycocholate [extracellular] + HCO3- [cytosol] + S-glutathionyl-2-4-dinitrobenzene [cytosol] -> glycocholate [cytosol] + HCO3- [extracellular] + S-glutathionyl-2-4-dinitrobenzene [extracellular]. MAR01884, encoded by SLC7A9 or SLCO1A2 or SLCO1B3. PMID 11076394, 11076396, 14579113. Closed in the default model.
- glycocholate [extracellular] + HCO3- [cytosol] + S-glutathionyl-ethacrynic acid [cytosol] -> glycocholate [cytosol] + HCO3- [extracellular] + S-glutathionyl-ethacrynic acid [extracellular]. MAR01885, encoded by SLC7A9 or SLCO1A2 or SLCO1B3. PMID 11076394, 11076396, 14579113. Closed in the default model.
- 2 Na+ [extracellular] + taurocholate [extracellular] -> 2 Na+ [cytosol] + taurocholate [cytosol]. MAR01865, encoded by SLC10A1 or SLC10A2. PMID 11076396, 11819755, 17404808, 6384004. Closed in the default model.
- ATP [cytosol] + H2O [cytosol] + taurocholate [cytosol] -> ADP [cytosol] + H+ [cytosol] + Pi [cytosol] + taurocholate [extracellular]. MAR01870, encoded by ABCB11 or ABCC3 or ABCC4 or SLC51A or SLC51B or ABCC11. PMID 12663868, 17404808, 11076396.
- GSH [cytosol] + HCO3- [cytosol] + taurocholate [extracellular] -> GSH [extracellular] + HCO3- [extracellular] + taurocholate [cytosol]. MAR01877, encoded by SLC7A9 or SLCO1A2 or SLCO1B3. PMID 11076394, 11076396, 14579113. Closed in the default model.
- glutathionyl-leukotriene C4 [cytosol] + HCO3- [cytosol] + taurocholate [extracellular] -> glutathionyl-leukotriene C4 [extracellular] + HCO3- [extracellular] + taurocholate [cytosol]. MAR01889, encoded by SLC7A9 or SLCO1A2 or SLCO1B3. PMID 11076394, 11076396, 14579113. Closed in the default model.
- HCO3- [cytosol] + S-glutathionyl-2-4-dinitrobenzene [cytosol] + taurocholate [extracellular] -> HCO3- [extracellular] + S-glutathionyl-2-4-dinitrobenzene [extracellular] + taurocholate [cytosol]. MAR01890, encoded by SLC7A9 or SLCO1A2 or SLCO1B3. PMID 11076394, 11076396, 14579113. Closed in the default model.
- HCO3- [cytosol] + S-glutathionyl-ethacrynic acid [cytosol] + taurocholate [extracellular] -> HCO3- [extracellular] + S-glutathionyl-ethacrynic acid [extracellular] + taurocholate [cytosol]. MAR01891, encoded by SLC7A9 or SLCO1A2 or SLCO1B3. PMID 11076394, 11076396, 14579113. Closed in the default model.
- 2 Na+ [extracellular] + taurochenodeoxycholate [extracellular] -> 2 Na+ [cytosol] + taurochenodeoxycholate [cytosol]. MAR01866, encoded by SLC10A1 or SLC10A2. PMID 11076396, 11819755, 17404808, 6384004. Closed in the default model.
- ATP [cytosol] + H2O [cytosol] + taurochenodeoxycholate [cytosol] -> ADP [cytosol] + H+ [cytosol] + Pi [cytosol] + taurochenodeoxycholate [extracellular]. MAR01872, encoded by ABCB11 or ABCC1 or ABCC3 or ABCC4 or SLC51A or SLC51B. PMID 12663868, 17404808, 11076396.
- GSH [cytosol] + HCO3- [cytosol] + taurochenodeoxycholate [extracellular] -> GSH [extracellular] + HCO3- [extracellular] + taurochenodeoxycholate [cytosol]. MAR01879, encoded by SLC7A9 or SLCO1A2 or SLCO1B3. PMID 11076394, 11076396, 14579113. Closed in the default model.
- glutathionyl-leukotriene C4 [cytosol] + HCO3- [cytosol] + taurochenodeoxycholate [extracellular] -> glutathionyl-leukotriene C4 [extracellular] + HCO3- [extracellular] + taurochenodeoxycholate [cytosol]. MAR01892, encoded by SLC7A9 or SLCO1A2 or SLCO1B3. PMID 11076394, 11076396, 14579113. Closed in the default model.
- HCO3- [cytosol] + S-glutathionyl-2-4-dinitrobenzene [cytosol] + taurochenodeoxycholate [extracellular] -> HCO3- [extracellular] + S-glutathionyl-2-4-dinitrobenzene [extracellular] + taurochenodeoxycholate [cytosol]. MAR01893, encoded by SLC7A9 or SLCO1A2 or SLCO1B3. PMID 11076394, 11076396, 14579113. Closed in the default model.
- HCO3- [cytosol] + S-glutathionyl-ethacrynic acid [cytosol] + taurochenodeoxycholate [extracellular] -> HCO3- [extracellular] + S-glutathionyl-ethacrynic acid [extracellular] + taurochenodeoxycholate [cytosol]. MAR01894, encoded by SLC7A9 or SLCO1A2 or SLCO1B3. PMID 11076394, 11076396, 14579113. Closed in the default model.
- glycochenodeoxycholate [extracellular] + 2 Na+ [extracellular] -> glycochenodeoxycholate [cytosol] + 2 Na+ [cytosol]. MAR01867, encoded by SLC10A1 or SLC10A2. PMID 11076396, 11819755, 17404808, 6384004. Closed in the default model.
- ATP [cytosol] + glycochenodeoxycholate [cytosol] + H2O [cytosol] -> ADP [cytosol] + glycochenodeoxycholate [extracellular] + H+ [cytosol] + Pi [cytosol]. MAR01874, encoded by ABCB11 or ABCC3 or ABCC4 or SLC51A or SLC51B. PMID 12663868, 17404808, 11076396.

Subsystem: Bile acid recycling